Valine, leucine and isoleucine degradation in Geobacillus thermodenitrificans NG80-2
Subsystem of KBase model GCF_000015745.1, a genome-scale metabolic model of Geobacillus thermodenitrificans NG80-2. It holds 23 reactions and 31 genes.
The model file names no subsystems; reactions are grouped by the subsystem or pathway that their identifiers have in BiGG, VMH, KEGG or MetaCyc, so a group may be only a fragment of its pathway.

1. (2S,3S)-3-hydroxy-2-methylbutanoyl-CoA:NAD+ oxidoreductase, EC 1.1.1.178, 1.1.1.35
   NAD + 2-methyl-3-hydroxy-butyryl-CoA <-> NADH + H+ + 2-Methylacetoacetyl-CoA  (cytosol)
   Genes: GTNG_RS09990 and GTNG_RS06275 and GTNG_RS15270

2. acetyl-CoA:propanoyl-CoA 2-C-acetyltransferase, EC 2.3.1.16, 2.3.1.9
   Acetyl-CoA + Propionyl-CoA <-> CoA + 2-Methylacetoacetyl-CoA  (cytosol)
   Genes: GTNG_RS07915 and GTNG_RS09985 and GTNG_RS06280 and GTNG_RS15265

3. 2-methylpropanoyl-CoA:enzyme N6-(dihydrolipoyl)lysine S-(2-methylpropanoyl)transferase, EC 2.3.1.168
   Dihydrolipoamide + Isobutyryl-CoA <-> CoA + S-(2-Methylpropionyl)-dihydrolipoamide  (cytosol)
   Genes: GTNG_RS16130 and GTNG_RS11935

4. rxn07431, EC 1.2.4.4
   Lipoamide + 2-Methyl-1-hydroxypropyl-TPP <-> TPP + S-(2-Methylpropionyl)-dihydrolipoamide  (cytosol)
   Genes: GTNG_RS16120 and GTNG_RS16125 and GTNG_RS09945 and GTNG_RS11945 and GTNG_RS11940 and GTNG_RS09940

5. rxn07434, EC 1.2.4.4
   TPP + H+ + 3MOP -> CO2 + 2-Methyl-1-hydroxybutyl-TPP  (cytosol)
   Genes: GTNG_RS16120 and GTNG_RS16125 and GTNG_RS09945 and GTNG_RS11945 and GTNG_RS11940 and GTNG_RS09940

6. rxn07435, EC 1.2.4.4
   Lipoamide + 2-Methyl-1-hydroxybutyl-TPP <-> TPP + S-(2-Methylbutanoyl)-dihydrolipoamide-E  (cytosol)
   Genes: GTNG_RS16120 and GTNG_RS16125 and GTNG_RS09945 and GTNG_RS11945 and GTNG_RS11940 and GTNG_RS09940

7. rxn07433, EC 1.2.4.4
   Lipoamide + 3-Methyl-1-hydroxybutyl-TPP <-> TPP + S-(3-Methylbutanoyl)-dihydrolipoamide-E  (cytosol)
   Genes: GTNG_RS16120 and GTNG_RS16125 and GTNG_RS09945 and GTNG_RS11945 and GTNG_RS11940 and GTNG_RS09940

8. rxn07430, EC 1.2.4.4
   TPP + H+ + 3-Methyl-2-oxobutanoate -> CO2 + 2-Methyl-1-hydroxypropyl-TPP  (cytosol)
   Genes: GTNG_RS16120 and GTNG_RS16125 and GTNG_RS09945 and GTNG_RS11945 and GTNG_RS11940 and GTNG_RS09940

9. rxn07432, EC 1.2.4.4
   TPP + H+ + 4MOP <-> CO2 + 3-Methyl-1-hydroxybutyl-TPP  (cytosol)
   Genes: GTNG_RS16120 and GTNG_RS16125 and GTNG_RS09945 and GTNG_RS11945 and GTNG_RS11940 and GTNG_RS09940

10. 3-methylbutanoyl-CoA:enzyme N6-(dihydrolipoyl)lysine S-(3-methylbutanoyl)transferase, EC 2.3.1.168
   Dihydrolipoamide + Isovaleryl-CoA <-> CoA + S-(3-Methylbutanoyl)-dihydrolipoamide-E  (cytosol)
   Genes: GTNG_RS16130 and GTNG_RS11935

11. (S)-2-methylbutanoyl-CoA:enzyme N6-(dihydrolipoyl)lysine S-(2-methylbutanoyl)transferase, EC 2.3.1.168
   Dihydrolipoamide + 2-Methylbutyryl-CoA <-> CoA + S-(2-Methylbutanoyl)-dihydrolipoamide-E  (cytosol)
   Genes: GTNG_RS16130 and GTNG_RS11935

12. (S)-3-Hydroxy-3-methylglutaryl-CoA hydro-lyase (trans-3-methylglutaconyl-CoA-forming), EC 4.2.1.18
   HMG-CoA <-> H2O + 3-Methylglutaconyl-CoA  (cytosol)
   Genes: GTNG_RS07630

13. 3-Methylcrotonoyl-CoA:carbon-dioxide ligase (ADP-forming), EC 6.4.1.4
   ATP + H2CO3 + Dimethylacryloyl-CoA <-> ADP + Phosphate + H+ + 3-Methylglutaconyl-CoA  (cytosol)
   Genes: GTNG_RS07635 and GTNG_RS07615

14. L-Isoleucine:2-oxoglutarate aminotransferase, EC 2.6.1.42
   2-Oxoglutarate + L-Isoleucine <-> L-Glutamate + 3MOP  (cytosol)
   Genes: GTNG_RS13350

15. L-Valine:2-oxoglutarate aminotransferase, EC 2.6.1.42, 2.6.1.6
   2-Oxoglutarate + L-Valine <-> L-Glutamate + 3-Methyl-2-oxobutanoate  (cytosol)
   Genes: GTNG_RS13350

16. L-Leucine:2-oxoglutarate aminotransferase, EC 2.6.1.42, 2.6.1.6, 2.6.1.67
   2-Oxoglutarate + L-Leucine <-> L-Glutamate + 4MOP  (cytosol)
   Genes: GTNG_RS13350

17. L-leucine:NAD+ oxidoreductase(deaminating), EC 1.4.1.9
   H2O + NAD + L-Leucine <-> NADH + NH3 + H+ + 4MOP  (cytosol)
   Genes: GTNG_RS11960

18. L-Valine:NAD+ oxidoreductase(deaminating), EC 1.4.1.-, 1.4.1.23, 1.4.1.9
   H2O + NAD + L-Valine <-> NADH + NH3 + H+ + 3-Methyl-2-oxobutanoate  (cytosol)
   Genes: GTNG_RS11960

19. (S)-3-Hydroxyisobutyryl-CoA hydro-lyase, EC 4.2.1.17
   H2O + Methacrylyl-CoA <-> (S)-3-Hydroxyisobutyryl-CoA  (cytosol)
   Genes: GTNG_RS13460 and GTNG_RS10005 and GTNG_RS10000 and GTNG_RS09530 and GTNG_RS09890 and GTNG_RS05270 and GTNG_RS08025 and GTNG_RS09855

20. (2S,3S)-3-Hydroxy-2-methylbutanoyl-CoA hydro-liase, EC 4.2.1.17
   2-methyl-3-hydroxy-butyryl-CoA <-> H2O + Tiglyl-CoA  (cytosol)
   Genes: (GTNG_RS13460 and GTNG_RS10005 and GTNG_RS10000 and GTNG_RS09530 and GTNG_RS09890 and GTNG_RS05270 and GTNG_RS08025 and GTNG_RS09855) or GTNG_RS15270

21. Methylmalonyl-CoA epimerase, EC 5.1.99.1
   L-methylmalonyl-CoA <-> D-methylmalonyl-CoA  (cytosol)
   Genes: GTNG_RS11885

22. 3-Methylbutanoyl-CoA:(acceptor) 2,3-oxidoreductase, EC 1.3.8.4, 1.3.99.10, 1.3.99.3
   FADH2 + Dimethylacryloyl-CoA -> FAD + H+ + Isovaleryl-CoA  (cytosol)
   Genes: GTNG_RS07605

23. (R)-Methylmalonyl-CoA CoA-carbonylmutase, EC 5.4.99.2
   L-methylmalonyl-CoA <-> Succinyl-CoA  (cytosol)
   Genes: GTNG_RS17080

Genes: GTNG_RS16120, GTNG_RS16125, GTNG_RS09945, GTNG_RS11945, GTNG_RS11940, GTNG_RS09940, GTNG_RS09990, GTNG_RS06275, GTNG_RS15270, GTNG_RS16130, GTNG_RS11935, GTNG_RS07630, GTNG_RS13350, GTNG_RS11960, GTNG_RS13460, GTNG_RS10005, GTNG_RS10000, GTNG_RS09530, GTNG_RS09890, GTNG_RS05270, GTNG_RS08025, GTNG_RS09855, GTNG_RS11885, GTNG_RS07605, GTNG_RS17080, GTNG_RS07635, GTNG_RS07615, GTNG_RS07915, GTNG_RS09985, GTNG_RS06280, GTNG_RS15265